Pyrimidine metabolism in Bifidobacterium breve
Subsystem of 1685.10 (emmamglass/ProbioticsAndWomensHealth), a genome-scale metabolic model of Bifidobacterium breve. It holds 35 reactions and 39 genes.
The model file names no subsystems; reactions are grouped by the subsystem or pathway that their identifiers have in BiGG, VMH, KEGG or MetaCyc, so a group may be only a fragment of its pathway.
Identifiers like bbv:HMPREF9228_1236 are KEGG genes, often of other species, which seem to stand in for this genome's matching genes.

- Orotidylic acid + H+ → CO2 + UMP in the cytosol. ODCase (EC 4.1.1.23), encoded by bbv:HMPREF9228_1236 or bbv:HMPREF9228_0890.
- ATP + H+ + UMP ⇌ UDP + ADP in the cytosol. Ump Kinase (EC 2.7.4.14, 2.7.4.22, 2.7.4.4), encoded by bbv:HMPREF9228_0775 or ske:Sked_19860.
- H2O + UMP → Phosphate + Uridine in the cytosol. Rxnqt-4150 (EC 3.1.3.5), encoded by bih:BIP78_1623 or bln:Blon_2163.
- Cytidine + H2O + H+ ⇌ Uridine + NH3 in the cytosol. Cytidine Deaminase (EC 3.5.4.5), encoded by bbru:Bbr_0890.
- UppppU + H2O → UTP + H+ + UMP in the cytosol. P1,P4-Bis(5'-Uridyl)-Tetraphosphate Uridylohydrolase (EC 3.6.1.17), encoded by tne:Tneu_1020.
- H2O + ATP + L-Glutamine + UTP → CTP + ADP + Phosphate + L-Glutamate + 2 H+ in the cytosol. CTP synthase (EC 6.3.4.2), encoded by bbv:HMPREF9228_0957.
- CTP + trdrd ⇌ dCTP + H2O + trdox in the cytosol. 2'-Deoxyuridine 5'-Triphosphate:Oxydized-Thioredoxin 2'-Oxidoreductase (EC 1.17.4.2), encoded by cace:CACET_c36640.
- H2O + H+ + dCTP ⇌ NH3 + dUTP in the cytosol. Dctp Deaminase (EC 3.5.4.13), encoded by bbv:HMPREF9228_1965.
- H2O + dUTP → dUMP + PPi + 2 H+ in the cytosol. Dutp Pyrophosphatase (EC 3.6.1.19, 3.6.1.23), encoded by bbv:HMPREF9228_0717 or bbru:Bbr_0403 or cst:CLOST_0588 or bbrn:B2258_0894.
- H2O + dUMP → Phosphate + Deoxyuridine in the cytosol. 5'-Nucleotidase (Dump) (EC 3.1.3.5), encoded by bih:BIP78_1623 or bln:Blon_2163.
- Deoxycytidine + H2O + H+ ⇌ NH3 + Deoxyuridine in the cytosol. Deoxycytidine aminohydrolase (EC 3.5.4.14, 3.5.4.5), encoded by bbru:Bbr_0890.
- 5-10-Methylenetetrahydrofolate + dUMP → dTMP + Dihydrofolate in the cytosol. 5,10-Methylenetetrahydrofolate:dUMP C-methyltransferase (EC 2.1.1.45), encoded by bbrv:B689b_1593.
- dTMP + H2O → Thymidine + Phosphate in the cytosol. 5'-nucleotidase (dTMP) (EC 3.1.3.35, 3.1.3.5), encoded by bih:BIP78_1623 or bln:Blon_2163.
- ATP + H+ + dTMP ⇌ dTDP + ADP in the cytosol. Thymidylate Kinase (EC 2.7.4.12, 2.7.4.13, 2.7.4.9), encoded by bbv:HMPREF9228_0191.
- ATP + dTDP ⇌ TTP + ADP in the cytosol. Atp:Dtdp Phosphotransferase (EC 2.7.4.6), no gene assigned.
- ATP + H+ + dUMP ⇌ ADP + dUDP in the cytosol. ATP:dUMP phosphotransferase (EC 2.7.4.4, 2.7.4.9), encoded by bbv:HMPREF9228_0191.
- UDP + trdrd ⇌ dUDP + H2O + trdox in the cytosol. 2'-Deoxyuridine 5'-diphosphate:oxidized-thioredoxin (EC 1.17.4.1), encoded by bbv:HMPREF9228_1993 or mbp:MBSPM3_v1c0430 or bbrv:B689b_1920.
- NADPH + H+ + trdox ⇌ NADP + trdrd in the cytosol. Thioredoxin Reductase (Nadph) (EC 1.6.4.5, 1.8.1.9), encoded by bbru:Bbr_0039 or bbrv:B689b_1939 or ffa:FFWV33_10370 or mmin:MMIN_38450.
- UTP + trdrd ⇌ H2O + dUTP + trdox in the cytosol. 2'-Deoxyuridine 5'-Triphosphate:Oxydized-Thioredoxin 2'-Oxidoreductase (EC 1.17.4.2), encoded by cace:CACET_c36640.
- CDP + trdrd ⇌ H2O + dCDP + trdox in the cytosol. 2'-Deoxycytidine diphosphate:oxidized-thioredoxin 2'-oxidoreductase (EC 1.17.4.1), encoded by bbv:HMPREF9228_1993 or mbp:MBSPM3_v1c0430 or bbrv:B689b_1920.
- dCMP + ATP + H+ ⇌ dCDP + ADP in the cytosol. Cytidylate Kinase (EC 2.7.4.14, 2.7.4.25), encoded by ske:Sked_19860.
- H2O + CTP + H+ ⇌ NH3 + UTP in the cytosol. CTP aminohydrolase (EC 3.5.4.13), encoded by bbv:HMPREF9228_1965.
- ATP + NH3 + UTP → ADP + Phosphate + CTP + 2 H+ in the cytosol. Utp:Ammonia Ligase (Adp-Forming) (EC 6.3.4.2), encoded by bbv:HMPREF9228_0957.
- (2Z)-3-aminoprop-2-enoate + H2O + H+ ⇌ 3-Oxopropanoate + NH3 in the cytosol. R09983 (EC 3.5.1.-), encoded by elq:Ga0102493_113007.
- ATP + CMP + H+ ⇌ CDP + ADP in the cytosol. Cytidylate Kinase (EC 2.7.4.14, 2.7.4.25), encoded by ske:Sked_19860.
- H2O + 2 ATP + L-Glutamine + H2CO3 → 2 ADP + Phosphate + L-Glutamate + 2 H+ + Carbamoylphosphate in the cytosol. CARBPSYN-RXN (EC 6.3.5.5), encoded by bbv:HMPREF9228_1238 or bbrc:B7019_0605 or haxi:HAALTHF_04080n.
- L-Aspartate + Carbamoylphosphate → Phosphate + H+ + N-Carbamoyl-L-aspartate in the cytosol. ASPCARBTRANS-RXN (EC 2.1.3.2), encoded by bbv:HMPREF9228_0892 or bbv:HMPREF9228_0893.
- N-Carbamoyl-L-aspartate + H+ ⇌ H2O + S-Dihydroorotate in the cytosol. Dihydroorotase (EC 3.5.2.3), encoded by bbrd:BBBR_0923.
- S-Dihydroorotate + NAD ⇌ Orotate + NADH + H+ in the cytosol. (S)-Dihydroorotate:Nad+ Oxidoreductase (EC 1.3.1.14, 1.3.3.2), encoded by bbi:BBIF_0238 or bbrj:B7017_1013 or tsu:Tresu_2513.
- PPi + H+ + Orotidylic acid ⇌ PRPP + Orotate in the cytosol. OPRT (EC 2.4.2.10), encoded by bbv:HMPREF9228_0289 or bbv:HMPREF9228_0887.
- Uracil + PRPP → PPi + H+ + UMP in the cytosol. UMP diphosphorylase (EC 2.4.2.9), encoded by bbru:Bbr_1777.
- Chinone + S-Dihydroorotate ⇌ Quinol + Orotate in the cytosol. (S)-dihydroorotate:quinone oxidoreductase (EC 1.3.5.2), encoded by bbrv:B689b_0468.
- H2O + dCMP → Phosphate + Deoxycytidine in the cytosol. 5'-Nucleotidase (Dcmp) (EC 3.1.3.-, 3.1.3.5), encoded by bih:BIP78_1623 or bln:Blon_2163.
- H2O + CMP → Phosphate + Cytidine in the cytosol. Cytidine-5'-Monophosphate Phosphohydrolase (EC 3.1.3.5, 3.1.3.91), encoded by bih:BIP78_1623 or bln:Blon_2163.
- H2O + CMP ⇌ Cytosine + alpha-D-Ribose 5-phosphate in the cytosol. Cytidine-5'-Monophosphate Phosphoribohydrolase (EC 3.2.2.10), encoded by xpo:XPG1_2741.

Genes: bbv:HMPREF9228_0717, bbru:Bbr_0403, cst:CLOST_0588, bbrn:B2258_0894, bbi:BBIF_0238, bbrj:B7017_1013, tsu:Tresu_2513, bbru:Bbr_0890, bbv:HMPREF9228_1236, bbv:HMPREF9228_0890, bbv:HMPREF9228_0775, ske:Sked_19860, tne:Tneu_1020, elq:Ga0102493_113007, bbru:Bbr_0039, bbrv:B689b_1939, ffa:FFWV33_10370, mmin:MMIN_38450, bbv:HMPREF9228_0957, cace:CACET_c36640, bbv:HMPREF9228_1965, bbv:HMPREF9228_1238, bbrc:B7019_0605, haxi:HAALTHF_04080n, bih:BIP78_1623, bln:Blon_2163, bbrv:B689b_1593, bbv:HMPREF9228_1993, mbp:MBSPM3_v1c0430, bbrv:B689b_1920, bbv:HMPREF9228_0289, bbv:HMPREF9228_0887, bbrv:B689b_0468, bbru:Bbr_1777, bbrd:BBBR_0923, bbv:HMPREF9228_0892, bbv:HMPREF9228_0893, bbv:HMPREF9228_0191, xpo:XPG1_2741